Path2Models BMID000000142402: Glyoxylate and dicarboxylate metabolism
Organism: Pseudomonas putida (strain BIRD-1)
27 reactions and 55 genes.
The model assigns no subsystems; reactions are grouped by the KEGG pathway of their KEGG reaction, so a group may be only a fragment of its pathway. Arrows are two-way because the pipeline did not curate directions.

- H2O + cis-aconitate(3-) ⇌ isocitrate(3-) in the intracellular. isocitrate hydro-lyase (cis-aconitate-forming) (EC 4.2.1.3), encoded by PPUBIRD1_3347 or PPUBIRD1_3350 or PPUBIRD1_3539.
- isocitrate(3-) ⇌ succinate(2-) + glyoxylate in the intracellular. isocitrate glyoxylate-lyase (succinate-forming) (EC 4.1.3.1), encoded by PPUBIRD1_1734.
- H2O + acetyl-CoA(4-) + glyoxylate ⇌ H(+) + CoA + (S)-malate in the intracellular. acetyl-CoA:glyoxylate C-acetyltransferase (thioester-hydrolysing, carboxymethyl-forming) (EC 2.3.3.9, 4.1.3.2), encoded by PPUBIRD1_0392.
- H(+) + NADH(2-) + oxaloacetate ⇌ NAD(+) + (S)-malate in the intracellular. (S)-malate:NAD+ oxidoreductase (EC 1.1.1.299, 1.1.1.37, 1.1.1.38), encoded by PPUBIRD1_0698.
- H(+) + NADH(2-) + 3-hydroxypyruvate ⇌ D-glycerate + NAD(+) in the intracellular. D-Glycerate:NAD+ 2-oxidoreductase (EC 1.1.1.26, 1.1.1.29, 1.1.1.79, 1.1.1.81), encoded by PPUBIRD1_1556.
- H(+) + 3-phospho-D-glycerate + ADP ⇌ D-glycerate + ATP in the intracellular. ATP:(R)-glycerate 3-phosphotransferase (EC 2.7.1.31), encoded by PPUBIRD1_2558.
- H(+) + 3-hydroxypyruvate + NADPH ⇌ D-glycerate + NADP(+) in the intracellular. D-Glycerate:NADP+ 2-oxidoreductase (EC 1.1.1.79, 1.1.1.81, 1.1.1.92), encoded by PPUBIRD1_1556.
- H(+) + NADH(2-) + 2-hydroxy-3-oxopropanoate ⇌ D-glycerate + NAD(+) in the intracellular. (R)-Glycerate:NAD+ oxidoreductase (EC 1.1.1.-, 1.1.1.60), encoded by PPUBIRD1_1557.
- H(+) + 2-hydroxy-3-oxopropanoate + NADPH ⇌ D-glycerate + NADP(+) in the intracellular. (R)-Glycerate:NADP+ oxidoreductase (EC 1.1.1.60), encoded by PPUBIRD1_1557.
- H(+) + NADPH + glyoxylate ⇌ glycolate + NADP(+) in the intracellular. glycolate:NADP+ oxidoreductase (EC 1.1.1.26, 1.1.1.79), encoded by PPUBIRD1_2015 or PPUBIRD1_2016 or PPUBIRD1_2017.
- hydrogen peroxide + glyoxylate ⇌ glycolate + dioxygen in the intracellular. Glycolate:oxygen 2-oxidoreductase (EC 1.1.3.-, 1.1.3.15), encoded by PPUBIRD1_2015 or PPUBIRD1_2016 or PPUBIRD1_2017.
- H2O + 2-phosphonatoglycolate(3-) ⇌ glycolate + phosphate in the intracellular. 2-Phosphoglycolate phosphohydrolase (EC 3.1.3.18), encoded by PPUBIRD1_0122 or PPUBIRD1_0454 or PPUBIRD1_3716 or PPUBIRD1_3849.
- H(+) + NADH(2-) + glyoxylate ⇌ glycolate + NAD(+) in the intracellular. Glycolate:NAD+ oxidoreductase (EC 1.1.1.26, 1.1.1.29, 1.1.1.79), encoded by PPUBIRD1_2015 or PPUBIRD1_2016 or PPUBIRD1_2017.
- AH2 + glyoxylate ⇌ glycolate + an oxidized electron acceptor in the intracellular. glycolate:acceptor 2-oxidoreductase (EC 1.1.99.14), encoded by PPUBIRD1_2015 or PPUBIRD1_2016 or PPUBIRD1_2017.
- formate + NAD(+) ⇌ NADH(2-) + CO(2) in the intracellular. Formate:NAD+ oxidoreductase (EC 1.2.1.2), encoded by PPUBIRD1_0527 or PPUBIRD1_0528 or PPUBIRD1_0529 or PPUBIRD1_0530 or PPUBIRD1_3465 or PPUBIRD1_3466 or PPUBIRD1_3467 or PPUBIRD1_3468.
- H(+) + 2 glyoxylate ⇌ CO(2) + 2-hydroxy-3-oxopropanoate in the intracellular. glyoxylate carboxy-lyase (dimerizing; tartronate-semialdehyde-forming) (EC 4.1.1.47), encoded by PPUBIRD1_1559.
- 3-hydroxypyruvate ⇌ 2-hydroxy-3-oxopropanoate in the intracellular. hydroxypyruvate aldose-ketose-isomerase (EC 5.3.1.22), encoded by PPUBIRD1_1558.
- glycine + (6S)-5,6,7,8-tetrahydrofolate + NAD(+) ⇌ NADH(2-) + CO(2) + NH4(+) + (6R)-5,10-methylenetetrahydrofolate in the intracellular. glycine synthase (EC 1.4.4.2, 1.8.1.4, 2.1.2.10), encoded by PPUBIRD1_1039 or PPUBIRD1_4988 or PPUBIRD1_1036 or PPUBIRD1_4989.
- (6R)-5,10-methylenetetrahydrofolate + H2O + glycine ⇌ L-serine + (6S)-5,6,7,8-tetrahydrofolate in the intracellular. 5,10-Methylenetetrahydrofolate:glycine hydroxymethyltransferase (EC 2.1.2.1), encoded by PPUBIRD1_0353 or PPUBIRD1_0711 or PPUBIRD1_1036 or PPUBIRD1_4989.
- L-serine + glyoxylate ⇌ glycine + 3-hydroxypyruvate in the intracellular. L-Serine:glyoxylate aminotransferase (EC 2.6.1.45), encoded by PPUBIRD1_0353 or PPUBIRD1_0711.
- H2O + 10-formyltetrahydrofolate(2-) ⇌ H(+) + formate + (6S)-5,6,7,8-tetrahydrofolate in the intracellular. 10-Formyltetrahydrofolate amidohydrolase (EC 3.5.1.10), encoded by PPUBIRD1_0358 or PPUBIRD1_4195.
- H(+) + L-glutamine zwitterion + ADP + phosphate ⇌ NH4(+) + ATP + L-glutamate in the intracellular. L-Glutamate:ammonia ligase (ADP-forming) (EC 6.3.1.2), encoded by PPUBIRD1_1351 or PPUBIRD1_1443 or PPUBIRD1_2584 or PPUBIRD1_3473 or PPUBIRD1_4835 or PPUBIRD1_4978 or PPUBIRD1_4979 or PPUBIRD1_5092 or PPUBIRD1_3162 or PPUBIRD1_3225.
- 2 H2O + dioxygen ⇌ 2 hydrogen peroxide in the intracellular. hydrogen-peroxide:hydrogen-peroxide oxidoreductase (EC 1.11.1.21, 1.11.1.6), encoded by PPUBIRD1_0143 or PPUBIRD1_0518 or PPUBIRD1_2848.
- pyruvate + glyoxylate ⇌ 4-hydroxy-2-oxoglutarate(2-) in the intracellular. 4-hydroxy-2-oxoglutarate glyoxylate-lyase (pyruvate-forming) (EC 4.1.1.3, 4.1.2.14, 4.1.3.16), encoded by PPUBIRD1_1074.
- H2O + cis-aconitate(3-) ⇌ citrate in the intracellular. citrate hydro-lyase (cis-aconitate-forming) (EC 4.2.1.3, 4.2.1.4), encoded by PPUBIRD1_3347 or PPUBIRD1_3350 or PPUBIRD1_3539.
- H2O + acetyl-CoA(4-) + oxaloacetate ⇌ H(+) + CoA + citrate in the intracellular. acetyl-CoA:oxaloacetate C-acetyltransferase (thioester-hydrolysing) (EC 2.3.3.1, 2.3.3.3, 4.1.3.7), encoded by PPUBIRD1_1658 or PPUBIRD1_2077.
- CoA + acetoacetyl-CoA(4-) ⇌ 2 acetyl-CoA(4-) in the intracellular. Acetyl-CoA:acetyl-CoA C-acetyltransferase (EC 2.3.1.16, 2.3.1.9), encoded by PPUBIRD1_0632 or PPUBIRD1_2008 or PPUBIRD1_3436 or PPUBIRD1_3599 or PPUBIRD1_4333.

Genes: PPUBIRD1_3347, PPUBIRD1_3350, PPUBIRD1_3539, PPUBIRD1_1658, PPUBIRD1_2077, PPUBIRD1_0698, PPUBIRD1_0632, PPUBIRD1_2008, PPUBIRD1_3436, PPUBIRD1_3599, PPUBIRD1_4333, PPUBIRD1_1351, PPUBIRD1_1443, PPUBIRD1_2584, PPUBIRD1_3473, PPUBIRD1_4835, PPUBIRD1_4978, PPUBIRD1_4979, PPUBIRD1_5092, PPUBIRD1_3162, PPUBIRD1_3225, PPUBIRD1_2558, PPUBIRD1_0353, PPUBIRD1_0711, PPUBIRD1_1036, PPUBIRD1_4989, PPUBIRD1_1556, PPUBIRD1_0392, PPUBIRD1_1558, PPUBIRD1_1074, PPUBIRD1_1734, PPUBIRD1_0358, PPUBIRD1_4195, PPUBIRD1_2015, PPUBIRD1_2016, PPUBIRD1_2017, PPUBIRD1_0527, PPUBIRD1_0528, PPUBIRD1_0529, PPUBIRD1_0530, PPUBIRD1_3465, PPUBIRD1_3466, PPUBIRD1_3467, PPUBIRD1_3468, PPUBIRD1_1557, PPUBIRD1_1559, PPUBIRD1_0122, PPUBIRD1_0454, PPUBIRD1_3716, PPUBIRD1_3849, PPUBIRD1_1039, PPUBIRD1_4988, PPUBIRD1_0143, PPUBIRD1_0518, PPUBIRD1_2848